Dehalococcoides ethenogenes 195 (ModelSEED/ProjectNotebooks): Peptidoglycan biosynthesis
Organism: Dehalococcoides mccartyi 195
4 reactions and 2 genes.
The model file names no subsystems; reactions are grouped by the subsystem or pathway that their identifiers have in BiGG, VMH, KEGG or MetaCyc, so a group may be only a fragment of its pathway.

- Bactoprenyl diphosphate + H2O → Undecaprenylphosphate + Phosphate + H+ in the cytosol. Undecaprenyl-diphosphate phosphohydrolase (EC 3.6.1.27), encoded by INITIAL.
- Undecaprenylphosphate + UDP-N-acetylmuramoyl-L-alanyl-D-glutamyl-6-carboxy-L-lysyl-D-alanyl- D-alanine ⇌ UMP + Undecaprenyl-diphospho-N-acetylmuramoyl-L-alanyl-D-glutamyl-meso-2-6-diaminopimeloyl-D-alanyl-D-alanine in the cytosol. UDPMurAc(oyl-L-Ala-D-gamma-Glu-L-Lys-D-Ala-D-Ala):undecaprenyl- (EC 2.7.8.13), encoded by INITIAL.
- UDP-N-acetylglucosamine + Undecaprenyl-diphospho-N-acetylmuramoyl-L-alanyl-D-glutamyl-meso-2-6-diaminopimeloyl-D-alanyl-D-alanine ⇌ UDP + Undecaprenyl-diphospho-N-acetylmuramoyl--N-acetylglucosamine-L-ala-D-glu-meso-2-6-diaminopimeloyl-D-ala-D-ala in the cytosol. UDP-N-acetylglucosamine-N-acetylmuramyl-(pentapeptide)pyrophosphoryl-undecaprenol N-acetylglucosamine transferase (EC 2.4.1.227), encoded by INITIAL.
- NH3 + ATP + Undecaprenyl-diphospho-N-acetylmuramoyl-(N-acetylglucosamine)-L-alanyl-gamma-D-glutamyl-L-lysyl-D-alanyl-D-alanine → Phosphate + ADP + Undecaprenyl-diphospho-N-acetylmuramoyl-(N-acetylglucosamine)-L-alanyl-D-isoglutaminyl-L-lysyl-D-alanyl-D-alanine + H+ in the cytosol. Undecaprenyl-diphospho-N-acetylmuramoyl-(N-acetylglucosamine)- (EC 6.3.5.-), encoded by peg_1022.

Genes: INITIAL, peg_1022